Cardiolipin Biosynthesis CL(10:0/13:0/a-13:0/i-22:0) (SMP0599057)

Organism: Rattus norvegicus
Category: Metabolite Pathway / Metabolic
Propagated by homology from SMP0177196

Summary
Cardiolipin (CL) is an important component of the inner mitochondrial membrane where it constitutes about 20% of the total lipid composition. It is essential for the optimal function of numerous enzymes that are involved in mitochondrial energy metabolism (Wikipedia). Cardiolipin biosynthesis occurs mainly in the mitochondria, but there also exists an alternative synthesis route for CDP-diacylglycerol that takes place in the endoplasmic reticulum. This second route may supplement this pathway. All membrane-localized enzymes are coloured dark green in the image. First, dihydroxyacetone phosphate (or glycerone phosphate) from glycolysis is used by the cytosolic enzyme glycerol-3-phosphate dehydrogenase [NAD(+)] to synthesize sn-glycerol 3-phosphate. Second, the mitochondrial outer membrane enzyme glycerol-3-phosphate acyltransferase esterifies an acyl-group to the sn-1 position of sn-glycerol 3-phosphate to form 1-acyl-sn-glycerol 3-phosphate (lysophosphatidic acid or LPA). Third, the enzyme 1-acyl-sn-glycerol-3-phosphate acyltransferase converts LPA into phosphatidic acid (PA or 1,2-diacyl-sn-glycerol 3-phosphate) by esterifying an acyl-group to the sn-2 position of the glycerol backbone. PA is then transferred to the inner mitochondrial membrane to continue cardiolipin synthesis. Fourth, magnesium-dependent phosphatidate cytidylyltransferase catalyzes the conversion of PA into CDP-diacylglycerol. Fifth, CDP-diacylglycerol--glycerol-3-phosphate 3-phosphatidyltransferase synthesizes phosphatidylglycerophosphate (PGP). Sixth, phosphatidylglycerophosphatase and protein-tyrosine phosphatase dephosphorylates PGP to form phosphatidylglycerol (PG). Last, cardiolipin synthase catalyzes the synthesis of cardiolipin by transferring a phosphatidyl group from a second CDP-diacylglycerol to PG. It requires a divalent metal cation cofactor.

References
PMID 15057822, PMID 22673903, PMID 15489334, PMID 15632090